EMBL GEMs Corynebacterium variabile DSM 44702: Polyprenyl Metabolism
Organism: Corynebacterium variabile DSM 44702
5 reactions and 1 gene.
The model file names no subsystems; reactions are grouped by the subsystem or pathway that their identifiers have in BiGG, VMH, KEGG or MetaCyc, so a group may be only a fragment of its pathway.

reaction | equation | compartment | EC | gene rule | PMID
DCPDPS | Farnesyl diphosphate + 7 Isopentenyl diphosphate => 7 Diphosphate + (E,E,E,E,E,E,E,Z,Z) Decaprenyl diphosphate | cytosol | - | - | -
UDPDPS2 | Isopentenyl diphosphate + (E,E,E,E,E,E,E,Z,Z) Decaprenyl diphosphate => Diphosphate + Undecaprenyl diphosphate | cytosol | - | WP_014009604.1 | -
Decaprenyl synthase | Farnesyl diphosphate + 7 Isopentenyl diphosphate => 7 Diphosphate + All trans Decaprenyl diphosphate | cytosol | 2.5.1.91 | - | -
Undecaprenyl-diphosphate synthase | Isopentenyl diphosphate + All trans Decaprenyl diphosphate => Diphosphate + Undecaprenyl diphosphate | cytosol | - | WP_014009604.1 | -
2C-methyl-D-erythritol 2,4 cyclodiphosphate dehydratase | 2-C-methyl-D-erythritol 2,4-cyclodiphosphate + H+ => 1-hydroxy-2-methyl-2-(E)-butenyl 4-diphosphate + H2O | cytosol | - | - | -